wt_unconstrained (babakml/FBA_perturbation): Alternate Carbon Metabolism
Organism: an organism or community that the file does not name
26 reactions and 31 genes.
The model file names no subsystems; reactions are grouped by the subsystem or pathway that their identifiers have in BiGG, VMH, KEGG or MetaCyc, so a group may be only a fragment of its pathway.

1. sorbitol-6-phosphate dehydrogenase (SBTPD), EC 1.1.1.140
   D-Sorbitol 6-phosphate + Nicotinamide adenine dinucleotide <-> H+ + D-Fructose 6-phosphate + Nicotinamide adenine dinucleotide - reduced  (cytosol)
   Genes: EF3310

2. mannitol-1-phosphate 5-dehydrogenase (M1PD), EC 1.1.1.17
   D-Mannitol 1-phosphate + Nicotinamide adenine dinucleotide <-> H+ + D-Fructose 6-phosphate + Nicotinamide adenine dinucleotide - reduced  (cytosol)
   Genes: EF0413

3. glucosamine-6-phosphate deaminase (G6PDA), EC 3.5.99.6
   H2O + D-Glucosamine 6-phosphate <-> D-Fructose 6-phosphate + Ammonium  (cytosol)
   Genes: EF0466

4. mannose-6-phosphate isomerase (MAN6PI), EC 5.3.1.8
   D-Mannose 6-phosphate <-> D-Fructose 6-phosphate  (cytosol)
   Genes: EF2589

5. beta-fructofuranosidase (FFSD), EC 3.2.1.26
   H2O + Sucrose 6-phosphate <-> D-Glucose 6-phosphate + D-Fructose  (cytosol)
   Genes: EF1603

6. trehalose-6-phosphate hydrolase (TRE6PH), EC 3.2.1.93
   H2O + Alpha,alpha'-Trehalose 6-phosphate <-> D-Glucose 6-phosphate + D-Glucose  (cytosol)
   Genes: EF1348

7. phosphoglucomutase (PGMT), EC 5.4.2.2
   D-Glucose 1-phosphate <-> D-Glucose 6-phosphate  (cytosol)
   Genes: EF3158 or EF0956

8. a-galactosidase (melibiose) (GALS3), EC 3.2.1.22
   H2O + Melibiose <-> D-Galactose + D-Glucose  (cytosol)
   Genes: unknown gene

9. UDPglucose 4-epimerase (UDPG4E), EC 5.1.3.2
   UDPglucose <-> UDPgalactose  (cytosol)
   Genes: EF1070 or EF0646 or EF2156 or EF2783

10. L-ribulose-phosphate 4-epimerase (RBP4E), EC 5.1.3.4
   L-Ribulose 5-phosphate <-> D-Xylulose 5-phosphate  (cytosol)
   Genes: EF1131

11. gluconokinase (GNK), EC 2.7.1.12
   D Gluconate + ATP <-> ADP + H+ + 6-Phospho-D-gluconate  (cytosol)
   Genes: EF3235

12. N-acetylglucosamine-6-phosphate deacetylase (AGDC), EC 3.5.1.25
   H2O + N-Acetyl-D-glucosamine 6-phosphate <-> Acetate + D-Glucosamine 6-phosphate  (cytosol)
   Genes: EF1317 or EF3044

13. aldehyde dehydrogenase (acetaldehyde, NAD) (ALDD2x), EC 1.2.1.3, 1.2.1.5
   H2O + Nicotinamide adenine dinucleotide + Acetaldehyde <-> Acetate + 2 H+ + Nicotinamide adenine dinucleotide - reduced  (cytosol)
   Genes: unknown gene

14. 2-dehydro-3-deoxygluconokinase (DDGLK), EC 2.7.1.45
   2-Dehydro-3-deoxy-D-gluconate + ATP <-> ADP + H+ + 2-Dehydro-3-deoxy-D-gluconate 6-phosphate  (cytosol)
   Genes: EF0840 or EF0424

15. phosphoglycolate phosphatase (PGLYCP), EC 3.1.3.18
   H2O + 2-Phosphoglycolate <-> Glycolate + Phosphate  (cytosol)
   Genes: EF2927

16. phosphomannomutase (PMANM), EC 5.4.2.8
   D-Mannose 1-phosphate <-> D-Mannose 6-phosphate  (cytosol)
   Genes: EF2157 or EF0677 or EF3158 or EF2425 or EF0956

17. ribokinase (RBK), EC 2.7.1.15
   D-Ribose + ATP <-> Alpha-D-Ribose 5-phosphate + H+ + ADP  (cytosol)
   Genes: EF2961

18. Deoxyribokinase (DRBK), EC 2.7.1.15
   Deoxyribose + ATP <-> 2-Deoxy-D-ribose 5-phosphate + H+ + ADP  (cytosol)
   Genes: unknown gene

19. deoxyribose-phosphate aldolase (DRPA), EC 4.1.2.4
   2-Deoxy-D-ribose 5-phosphate <-> Acetaldehyde + Glyceraldehyde 3-phosphate  (cytosol)
   Genes: EF0174

20. phosphopentomutase (deoxyribose) (PPM2), EC 5.4.2.7
   2-Deoxy-D-ribose 1-phosphate <-> 2-Deoxy-D-ribose 5-phosphate  (cytosol)
   Genes: EF0185

21. alcohol dehydrogenase (glycerol) (ALCD19), EC 1.1.1.72
   H+ + Nicotinamide adenine dinucleotide - reduced + D-Glyceraldehyde <-> Glycerol + Nicotinamide adenine dinucleotide  (cytosol)
   Genes: EF1358 or EF0895

22. glycerol kinase (GLYK), EC 2.7.1.30
   Glycerol + ATP <-> Glycerol 3-phosphate + H+ + ADP  (cytosol)
   Genes: EF1929

23. L-rhamnose isomerase (RMI), EC 5.3.1.14
   L-Rhamnose <-> L-Rhamnulose  (cytosol)
   Genes: EF0434

24. rhamnulokinase (RMK), EC 2.7.1.5
   ATP + L-Rhamnulose <-> ADP + H+ + L-Rhamnulose 1-phosphate  (cytosol)
   Genes: EF0433

25. Rhamnulose-1-phosphate aldolase (RMPA), EC 4.1.2.19
   L-Rhamnulose 1-phosphate <-> L-Lactaldehyde + Dihydroxyacetone phosphate  (cytosol)
   Genes: EF0435

26. alkaline phosphatase (ALKP), EC 3.1.3, 3.1.3.1, 3.1.3.2
   H2O + Dihydroxyacetone phosphate <-> Phosphate + Dihydroxyacetone  (cytosol)
   Genes: unknown gene

Genes: EF0435, EF3310, EF1603, EF1070, EF0646, EF2156, EF2783, EF1131, EF0413, EF0466, EF3235, EF1317, EF3044, EF2589, EF0840, EF0424, EF1348, EF2927, EF0174, EF2157, EF0677, EF3158, EF2425, EF0956, EF2961, EF1358, EF0895, EF1929, EF0185, EF0433, EF0434